One subsystem of AGORA2 Clostridium bifermentans ATCC 19299, a genome-scale metabolic model of Clostridium bifermentans ATCC 19299, version 2.01: 156 reactions and 21 genes (part 1 of 2).

1. 14-methyl-hexa-decanoyl-ACP[acyl-carrier-protein] transferase, EC 2.3.1.180
   14-methyl-hexa-decanoyl-ACP + Coenzyme A <-> acyl carrier protein + fa12coa,Anteiso-C17:0 CoA Anteisoheptadecanoyl-CoA  (cytosol)
   Genes: g.208271.CDS.2988

2. 2-methylbutanoyl-CoA[acyl-carrier-protein] transferase, EC 2.3.1.180
   2-methylbutanoyl-CoA(4-) + acyl carrier protein <-> 2-methylbutanoyl-ACP,2-methylbutyryl-ACP + Coenzyme A  (cytosol)
   Genes: g.208271.CDS.2988

3. 12-methyl-tetra-decanoyl-ACP[acyl-carrier-protein] transferase, EC 2.3.1.180
   12-methyl-tetra-decanoyl-ACP + Coenzyme A <-> acyl carrier protein + fa4coa,Anteiso-C15:0 CoA Anteisopentadecanoyl-CoA  (cytosol)
   Genes: g.208271.CDS.2988

4. 2-methylpropionyl-CoA[acyl-carrier-protein] transferase, EC 2.3.1.180
   acyl carrier protein + isobutyryl-CoA(4-) <-> 2-methylpropionyl-ACP,isobutyryl-ACP + Coenzyme A  (cytosol)
   Genes: g.208271.CDS.2988

5. 14-methyl-pentadecanoyl-ACP[acyl-carrier-protein] transferase, EC 2.3.1.180
   14-methyl-pentadecanoyl-ACP + Coenzyme A <-> acyl carrier protein + fa6coa,Iso-C16:0 CoA Isohexadecanoyl-CoA  (cytosol)
   Genes: g.208271.CDS.2988

6. 15-methyl-hexa-decanoyl-ACP[acyl-carrier-protein] transferase, EC 2.3.1.180
   15-methyl-hexa-decanoyl-ACP + Coenzyme A <-> acyl carrier protein + fa11coa, Iso-C17:0 CoA Isoheptadecanoyl-CoA  (cytosol)
   Genes: g.208271.CDS.2988

7. 13-methyl-tetra-decanoyl-ACP[acyl-carrier-protein] transferase, EC 2.3.1.180
   13-methyl-tetra-decanoyl-ACP + Coenzyme A <-> acyl carrier protein + fa3coa,Iso-C15:0 CoA Isopentadecanoyl-CoA  (cytosol)
   Genes: g.208271.CDS.2988

8. 12-methyl-tridecanoyl-ACP[acyl-carrier-protein] transferase, EC 2.3.1.180
   12-methyl-tridecanoyl-ACP + Coenzyme A <-> acyl carrier protein + fa1coa,Iso-C14:0 CoA Isotetradecanoyl-CoA  (cytosol)
   Genes: g.208271.CDS.2988

9. 3-methylbutanoyl-CoA[acyl-carrier-protein] transferase, EC 2.3.1.180
   acyl carrier protein + Isovaleryl-CoA <-> 3-methylbutanoyl-ACP,isovaleryl-ACP + Coenzyme A  (cytosol)
   Genes: g.208271.CDS.2988

10. hexadecanoyl-ACP[acyl-carrier-protein] transferase, EC 2.3.1.180
   Coenzyme A + Palmitoyl-ACP (n-C16:0ACP) <-> acyl carrier protein + Palmitoyl-CoA (n-C16:0CoA)  (cytosol)
   Genes: g.208271.CDS.2988

11. stearyl-ACP[acyl-carrier-protein] transferase, EC 2.3.1.180
   Coenzyme A + Octadecanoyl-ACP (n-C18:0ACP) <-> acyl carrier protein + Stearoyl-CoA (n-C18:0CoA)  (cytosol)
   Genes: g.208271.CDS.2988

12. tetradecanoyl-ACP[acyl-carrier-protein] transferase, EC 2.3.1.180
   Coenzyme A + Myristoyl-ACP (n-C14:0ACP) <-> acyl carrier protein + Tetradecanoyl-CoA (n-C14:0CoA)  (cytosol)
   Genes: g.208271.CDS.2988

13. myristoyl-1-acylglycerol-3-phosphate O-acyltransferase, EC 2.3.1.51
   1-tetradecanoyl-sn-glycerol 3-phosphate + Tetradecanoyl-CoA (n-C14:0CoA) -> Coenzyme A + 1,2-ditetradecanoyl-sn-glycerol 3-phosphate  (cytosol)
   Genes: g.208271.CDS.3259

14. CDP-diacylglycerol synthetase (n-C14:0), EC 2.7.7.41
   CTP + proton + 1,2-ditetradecanoyl-sn-glycerol 3-phosphate -> CDP-1,2-ditetradecanoylglycerol + Diphosphate  (cytosol)
   Genes: g.208271.CDS.1894

15. Phosphatidylglycerol synthase (n-C14:0), EC 2.7.8.5
   CDP-1,2-ditetradecanoylglycerol + Glycerol 3-phosphate -> CMP + proton + Phosphatidylglycerophosphate (ditetradecanoyl, n-C14:0)  (cytosol)
   Genes: g.208271.CDS.1918 or g.208271.CDS.896

16. stearoyl-1-acylglycerol-3-phosphate O-acyltransferase, EC 2.3.1.51
   1-octadecanoyl-sn-glycerol 3-phosphate + Stearoyl-CoA (n-C18:0CoA) -> Coenzyme A + 1,2-dioctadecanoyl-sn-glycerol 3-phosphate  (cytosol)
   Genes: g.208271.CDS.3259

17. CDP-diacylglycerol synthetase (n-C18:0), EC 2.7.7.41
   CTP + proton + 1,2-dioctadecanoyl-sn-glycerol 3-phosphate -> CDP-1,2-dioctadecanoylglycerol + Diphosphate  (cytosol)
   Genes: g.208271.CDS.1894

18. Phosphatidylglycerol synthase (n-C18:0), EC 2.7.8.5
   CDP-1,2-dioctadecanoylglycerol + Glycerol 3-phosphate -> CMP + proton + Phosphatidylglycerophosphate (dioctadecanoyl, n-C18:0)  (cytosol)
   Genes: g.208271.CDS.1918 or g.208271.CDS.896

19. phosphatidylglycerol phosphate phosphatase (n-C18:0), EC 3.1.3.27
   Water + Phosphatidylglycerophosphate (dioctadecanoyl, n-C18:0) -> Phosphatidylglycerol (dioctadecanoyl, n-C18:0) + hydrogenphosphate  (cytosol)

20. stearoyl-cardiolipin synthase, EC 2.7.8.-
   2 Phosphatidylglycerol (dioctadecanoyl, n-C18:0) <-> cardiolipin (tetraoctadecanoyl, n-C18:0) + Glycerol  (cytosol)
   Genes: g.208271.CDS.2542 or g.208271.CDS.996

21. myristoyl-cardiolipin synthase, EC 2.7.8.-
   2 Phosphatidylglycerol (ditetradecanoyl, n-C14:0) <-> cardiolipin (tetratetradecanoyl, n-C14:0) + Glycerol  (cytosol)
   Genes: g.208271.CDS.2542 or g.208271.CDS.996

22. palmitoyl-cardiolipin synthase, EC 2.7.8.-
   2 Phosphatidylglycerol (dihexadecanoyl, n-C16:0) <-> cardiolipin (tetrahexadecanoyl, n-C16:0) + Glycerol  (cytosol)
   Genes: g.208271.CDS.996 or g.208271.CDS.2542

23. anteisopentadecanoyl-cardiolipin synthase, EC 2.7.8.-
   2 Phosphatidylglycerol (12-methyl-tetradecanoyl, anteiso-C15) <-> cardiolipin (12-methyl-tetradecanoyl, anteiso-C15) + Glycerol  (cytosol)
   Genes: g.208271.CDS.2542 or g.208271.CDS.996

24. anteisoheptadecanoyl-cardiolipin synthase, EC 2.7.8.-
   2 Phosphatidylglycerol (14-methyl-hexadecanoyl, anteiso-C17) <-> cardiolipin (14-methyl-hexadecanoyl, anteiso-C17) + Glycerol  (cytosol)
   Genes: g.208271.CDS.2542 or g.208271.CDS.996

25. isotetradecanoyl-cardiolipin synthase, EC 2.7.8.-
   2 Phosphatidylglycerol (12-methyltridecanoyl, iso-C14) <-> cardiolipin (12-methyl-tridecanoyl, iso-C14) + Glycerol  (cytosol)
   Genes: g.208271.CDS.2542 or g.208271.CDS.996

26. isopentadecanoyl-cardiolipin synthase, EC 2.7.8.-
   2 Phosphatidylglycerol (13-methyltetradecanoyl, iso-C15) <-> cardiolipin (13-methyl-tetradecanoyl, iso-C15) + Glycerol  (cytosol)
   Genes: g.208271.CDS.996 or g.208271.CDS.2542

27. isohexadecanoyl-cardiolipin synthase, EC 2.7.8.-
   2 Phosphatidylglycerol (14-methylpentadecanoyl, iso-C16) <-> cardiolipin (14-methyl-pentadecanoyl, iso-C16) + Glycerol  (cytosol)
   Genes: g.208271.CDS.996 or g.208271.CDS.2542

28. isoheptadecanoyl-cardiolipin synthase, EC 2.7.8.-
   2 Phosphatidylglycerol (15-methyl-hexadecanoyl, iso-C17) <-> cardiolipin (15-methyl-hexadecanoyl, iso-C17) + Glycerol  (cytosol)
   Genes: g.208271.CDS.2542 or g.208271.CDS.996

29. Glycerol dehydrogenase, EC 1.1.1.6
   Glycerol + Nicotinamide adenine dinucleotide -> glycerone + proton + Nicotinamide adenine dinucleotide - reduced  (cytosol)
   Genes: g.208271.CDS.3317 or g.208271.CDS.3317

30. dihydroxyacetone kinase, EC 2.7.1.29
   ATP + glycerone -> ADP + Dihydroxyacetone phosphate + proton  (cytosol)
   Genes: g.208271.CDS.3092

31. Glycerol-3-Phosphate Dehydrogenase (NAD), EC 1.1.1.94
   Glycerol 3-phosphate + Nicotinamide adenine dinucleotide <-> Dihydroxyacetone phosphate + proton + Nicotinamide adenine dinucleotide - reduced  (cytosol)
   Genes: g.208271.CDS.2921 or g.208271.CDS.2921

32. Glycerol Kinase, EC 2.7.1.30
   ATP + Glycerol -> ADP + Glycerol 3-phosphate + proton  (cytosol)
   Genes: g.208271.CDS.1 or g.208271.CDS.1074

33. glycerol-3-phosphate acyltransferase (C12:0), EC 2.3.1.15
   Dodecanoyl-ACP (n-C12:0ACP) + Glycerol 3-phosphate -> 1-acyl-sn-glycerol 3-phosphate(2-) + acyl carrier protein  (cytosol)
   Genes: g.208271.CDS.2056 and g.208271.CDS.2428

34. 1-tetradecanoyl-sn-glycerol 3-phosphate O-acyltransferase (n-C12:0), EC 2.3.1.51
   1-acyl-sn-glycerol 3-phosphate(2-) + Dodecanoyl-ACP (n-C12:0ACP) -> acyl carrier protein + 1,2-didodecanoyl-sn-glycerol 3-phosphate  (cytosol)
   Genes: g.208271.CDS.3259

35. CDP-diacylglycerol synthetase (n-C12:0), EC 2.7.7.41
   CTP + proton + 1,2-didodecanoyl-sn-glycerol 3-phosphate -> CDP-1,2-didodecanoylglycerol + Diphosphate  (cytosol)
   Genes: g.208271.CDS.1894

36. Phosphatidylglycerol synthase (n-C12:0), EC 2.7.8.5
   CDP-1,2-didodecanoylglycerol + Glycerol 3-phosphate -> CMP + proton + Phosphatidylglycerophosphate (didodecanoyl, n-C12:0)  (cytosol)
   Genes: g.208271.CDS.896 or g.208271.CDS.1918

37. Lysophospholipase L1 (2-acylglycerophosphotidate, n-C12:0), EC 3.1.1.5
   1-acyl-sn-glycerol 3-phosphate(2-) + Water -> laurate + Glycerol 3-phosphate + proton  (cytosol)
   Genes: g.208271.CDS.3326

38. glycerol-3-phosphate acyltransferase (C14:0), EC 2.3.1.15
   Glycerol 3-phosphate + Myristoyl-ACP (n-C14:0ACP) -> 1-tetradecanoyl-sn-glycerol 3-phosphate + acyl carrier protein  (cytosol)
   Genes: g.208271.CDS.2428 and g.208271.CDS.2056

39. 1-tetradecanoyl-sn-glycerol 3-phosphate O-acyltransferase (n-C14:0), EC 2.3.1.51
   1-tetradecanoyl-sn-glycerol 3-phosphate + Myristoyl-ACP (n-C14:0ACP) -> acyl carrier protein + 1,2-ditetradecanoyl-sn-glycerol 3-phosphate  (cytosol)
   Genes: g.208271.CDS.3259

40. Lysophospholipase L1 (2-acylglycerophosphotidate, n-C14:0), EC 3.1.1.5
   1-tetradecanoyl-sn-glycerol 3-phosphate + Water -> Glycerol 3-phosphate + proton + tetradecanoate (n-C14:0)  (cytosol)
   Genes: g.208271.CDS.3326

41. glycerol-3-phosphate acyltransferase (C14:1), EC 2.3.1.15
   Glycerol 3-phosphate + cis-tetradec-7-enoyl-[acyl-carrier protein] (n-C14:1) -> 1-tetradec-7-enoyl-sn-glycerol 3-phosphate + acyl carrier protein  (cytosol)
   Genes: g.208271.CDS.2056 and g.208271.CDS.2428

42. 1-tetradec-7-enoyl-sn-glycerol 3-phosphate O-acyltransferase (n-C14:1), EC 2.3.1.51
   1-tetradec-7-enoyl-sn-glycerol 3-phosphate + cis-tetradec-7-enoyl-[acyl-carrier protein] (n-C14:1) -> acyl carrier protein + 1,2-ditetradec-7-enoyl-sn-glycerol 3-phosphate  (cytosol)
   Genes: g.208271.CDS.3259

43. CDP-diacylglycerol synthetase (n-C14:1), EC 2.7.7.41
   CTP + proton + 1,2-ditetradec-7-enoyl-sn-glycerol 3-phosphate -> CDP-1,2-ditetradec-7-enoylglycerol + Diphosphate  (cytosol)
   Genes: g.208271.CDS.1894

44. Phosphatidylglycerol synthase (n-C14:1), EC 2.7.8.5
   CDP-1,2-ditetradec-7-enoylglycerol + Glycerol 3-phosphate -> CMP + proton + Phosphatidylglycerophosphate (ditetradec-7-enoyl, n-C14:1)  (cytosol)
   Genes: g.208271.CDS.896 or g.208271.CDS.1918

45. Lysophospholipase L1 (2-acylglycerophosphotidate, n-C14:1), EC 3.1.1.5
   1-tetradec-7-enoyl-sn-glycerol 3-phosphate + Water -> Glycerol 3-phosphate + proton + tetradecenoate (n-C14:1)  (cytosol)
   Genes: g.208271.CDS.3326

46. glycerol-3-phosphate acyltransferase (C16:0), EC 2.3.1.15
   Glycerol 3-phosphate + Palmitoyl-ACP (n-C16:0ACP) -> 1-hexadecanoyl-sn-glycerol 3-phosphate + acyl carrier protein  (cytosol)
   Genes: g.208271.CDS.2428 and g.208271.CDS.2056

47. palmitoyl-1-acylglycerol-3-phosphate O-acyltransferase, EC 2.3.1.51
   1-hexadecanoyl-sn-glycerol 3-phosphate + Palmitoyl-CoA (n-C16:0CoA) -> Coenzyme A + 1,2-dihexadecanoyl-sn-glycerol 3-phosphate  (cytosol)
   Genes: g.208271.CDS.3259

48. CDP-diacylglycerol synthetase (n-C16:0), EC 2.7.7.41
   CTP + proton + 1,2-dihexadecanoyl-sn-glycerol 3-phosphate -> CDP-1,2-dihexadecanoylglycerol + Diphosphate  (cytosol)
   Genes: g.208271.CDS.1894

49. Phosphatidylglycerol synthase (n-C16:0), EC 2.7.8.5
   CDP-1,2-dihexadecanoylglycerol + Glycerol 3-phosphate -> CMP + proton + Phosphatidylglycerophosphate (dihexadecanoyl, n-C16:0)  (cytosol)
   Genes: g.208271.CDS.1918 or g.208271.CDS.896

50. 1-hexadecanoyl-sn-glycerol 3-phosphate O-acyltransferase (n-C16:0), EC 2.3.1.51
   1-hexadecanoyl-sn-glycerol 3-phosphate + Palmitoyl-ACP (n-C16:0ACP) -> acyl carrier protein + 1,2-dihexadecanoyl-sn-glycerol 3-phosphate  (cytosol)
   Genes: g.208271.CDS.3259

51. Lysophospholipase L1 (2-acylglycerophosphotidate, n-C16:0), EC 3.1.1.5
   1-hexadecanoyl-sn-glycerol 3-phosphate + Water -> Glycerol 3-phosphate + proton + Hexadecanoate (n-C16:0)  (cytosol)
   Genes: g.208271.CDS.3326

52. glycerol-3-phosphate acyltransferase (C16:1), EC 2.3.1.15
   Glycerol 3-phosphate + cis-hexadec-9-enoyl-[acyl-carrier protein] (n-C16:1) -> 1-hexadec-9-enoyl-sn-glycerol 3-phosphate + acyl carrier protein  (cytosol)
   Genes: g.208271.CDS.2428 and g.208271.CDS.2056

53. 1-hexadec-7-enoyl-sn-glycerol 3-phosphate O-acyltransferase (n-C16:1), EC 2.3.1.51
   1-hexadec-9-enoyl-sn-glycerol 3-phosphate + cis-hexadec-9-enoyl-[acyl-carrier protein] (n-C16:1) -> acyl carrier protein + 1,2-dihexadec-9-enoyl-sn-glycerol 3-phosphate  (cytosol)
   Genes: g.208271.CDS.3259

54. CDP-diacylglycerol synthetase (n-C16:1), EC 2.7.7.41
   CTP + proton + 1,2-dihexadec-9-enoyl-sn-glycerol 3-phosphate -> CDP-1,2-dihexadec-9-enoylglycerol + Diphosphate  (cytosol)
   Genes: g.208271.CDS.1894

55. Phosphatidylglycerol synthase (n-C16:1), EC 2.7.8.5
   CDP-1,2-dihexadec-9-enoylglycerol + Glycerol 3-phosphate -> CMP + proton + Phosphatidylglycerophosphate (dihexadec-9-enoyl, n-C16:1)  (cytosol)
   Genes: g.208271.CDS.896 or g.208271.CDS.1918

56. Lysophospholipase L1 (2-acylglycerophosphotidate, n-C16:1), EC 3.1.1.5
   1-hexadec-9-enoyl-sn-glycerol 3-phosphate + Water -> Glycerol 3-phosphate + proton + Hexadecenoate (n-C16:1)  (cytosol)
   Genes: g.208271.CDS.3326

57. glycerol-3-phosphate acyltransferase (C18:0), EC 2.3.1.15
   Glycerol 3-phosphate + Octadecanoyl-ACP (n-C18:0ACP) -> 1-octadecanoyl-sn-glycerol 3-phosphate + acyl carrier protein  (cytosol)
   Genes: g.208271.CDS.2056 and g.208271.CDS.2428

58. 1-octadecanoyl-sn-glycerol 3-phosphate O-acyltransferase (n-C18:0), EC 2.3.1.51
   1-octadecanoyl-sn-glycerol 3-phosphate + Octadecanoyl-ACP (n-C18:0ACP) -> acyl carrier protein + 1,2-dioctadecanoyl-sn-glycerol 3-phosphate  (cytosol)
   Genes: g.208271.CDS.3259

59. Lysophospholipase L1 (2-acylglycerophosphotidate, n-C18:0), EC 3.1.1.5
   1-octadecanoyl-sn-glycerol 3-phosphate + Water -> Glycerol 3-phosphate + proton + octadecanoate (n-C18:0)  (cytosol)
   Genes: g.208271.CDS.3326

60. glycerol-3-phosphate acyltransferase (C18:1), EC 2.3.1.15
   Glycerol 3-phosphate + cis-octadec-11-enoyl-[acyl-carrier protein] (n-C18:1) -> 1-octadec-11-enoyl-sn-glycerol 3-phosphate + acyl carrier protein  (cytosol)
   Genes: g.208271.CDS.2428 and g.208271.CDS.2056

61. 1-octadec-7-enoyl-sn-glycerol 3-phosphate O-acyltransferase (n-C18:1), EC 2.3.1.51
   1-octadec-11-enoyl-sn-glycerol 3-phosphate + cis-octadec-11-enoyl-[acyl-carrier protein] (n-C18:1) -> acyl carrier protein + 1,2-dioctadec-11-enoyl-sn-glycerol 3-phosphate  (cytosol)
   Genes: g.208271.CDS.3259

62. CDP-diacylglycerol synthetase (n-C18:1), EC 2.7.7.41
   CTP + proton + 1,2-dioctadec-11-enoyl-sn-glycerol 3-phosphate -> CDP-1,2-dioctadec-11-enoylglycerol + Diphosphate  (cytosol)
   Genes: g.208271.CDS.1894

63. Phosphatidylglycerol synthase (n-C18:1), EC 2.7.8.5
   CDP-1,2-dioctadec-11-enoylglycerol + Glycerol 3-phosphate -> CMP + proton + Phosphatidylglycerophosphate (dioctadec-11-enoyl, n-C18:1)  (cytosol)
   Genes: g.208271.CDS.896 or g.208271.CDS.1918

64. Lysophospholipase L1 (2-acylglycerophosphotidate, n-C18:1), EC 3.1.1.5
   1-octadec-11-enoyl-sn-glycerol 3-phosphate + Water -> Glycerol 3-phosphate + proton + octadecenoate (n-C18:1)  (cytosol)
   Genes: g.208271.CDS.3326

65. anteisopentadecanoyl-glycerol-3-phosphate O-acyltransferase, EC 2.3.1.15
   fa4coa,Anteiso-C15:0 CoA Anteisopentadecanoyl-CoA + Glycerol 3-phosphate + proton -> 1-anteisopentadecanoyl-sn-glycerol 3-phosphate (12-methyl-tetradecanoyl, anteiso-C15) + Coenzyme A  (cytosol)
   Genes: g.208271.CDS.2056 and g.208271.CDS.2428

66. anteisopentadecanoyl-1-acylglycerol-3-phosphate O-acyltransferase, EC 2.3.1.51
   1-anteisopentadecanoyl-sn-glycerol 3-phosphate (12-methyl-tetradecanoyl, anteiso-C15) + fa4coa,Anteiso-C15:0 CoA Anteisopentadecanoyl-CoA -> Coenzyme A + proton + 1,2-dianteisopentadecanoyl-sn-glycerol 3-phosphate (12-methyl-tetradecanoyl, anteiso-C15)  (cytosol)
   Genes: g.208271.CDS.3259

67. anteisopentadecanoyl-phosphatidate cytidylyltransferase, EC 2.7.7.41
   CTP + proton + 1,2-dianteisopentadecanoyl-sn-glycerol 3-phosphate (12-methyl-tetradecanoyl, anteiso-C15) -> CDP-1,2-dianteisopentadecanoylglycerol (12-methyl-tetradecanoyl, anteiso-C15) + Diphosphate  (cytosol)
   Genes: g.208271.CDS.1894

68. anteisopentadecanoyl-CDPdiacylglycerolsn-glycerol-3-phosphate 3-phosphatidyltransferase, EC 2.7.8.5
   CDP-1,2-dianteisopentadecanoylglycerol (12-methyl-tetradecanoyl, anteiso-C15) + Glycerol 3-phosphate -> CMP + proton + Phosphatidylglycerophosphate (12-methyl-tetradecanoyl, anteiso-C15)  (cytosol)
   Genes: g.208271.CDS.1918 or g.208271.CDS.896

69. anteisoheptadecanoyl-glycerol-3-phosphate O-acyltransferase, EC 2.3.1.15
   fa12coa,Anteiso-C17:0 CoA Anteisoheptadecanoyl-CoA + Glycerol 3-phosphate -> 1-anteisoheptadecanoyl-sn-glycerol 3-phosphate (14-methyl-hexadecanoyl, anteiso-C17) + Coenzyme A  (cytosol)
   Genes: g.208271.CDS.2428 and g.208271.CDS.2056

70. anteisoheptadecanoyl-1-acylglycerol-3-phosphate O-acyltransferase, EC 2.3.1.51
   1-anteisoheptadecanoyl-sn-glycerol 3-phosphate (14-methyl-hexadecanoyl, anteiso-C17) + fa12coa,Anteiso-C17:0 CoA Anteisoheptadecanoyl-CoA -> Coenzyme A + 1,2-dianteisoheptadecanoyl-sn-glycerol 3-phosphate (14-methyl-hexadecanoyl, anteiso-C17)  (cytosol)
   Genes: g.208271.CDS.3259

71. anteisoheptadecanoyl-phosphatidate cytidylyltransferase, EC 2.7.7.41
   CTP + proton + 1,2-dianteisoheptadecanoyl-sn-glycerol 3-phosphate (14-methyl-hexadecanoyl, anteiso-C17) -> CDP-1,2-dianteisoheptadecanoylglycerol (14-methyl-hexadecanoyl, anteiso-C17) + Diphosphate  (cytosol)
   Genes: g.208271.CDS.1894

72. anteisoheptadecanoyl-CDPdiacylglycerolsn-glycerol-3-phosphate 3-phosphatidyltransferase, EC 2.7.8.5
   CDP-1,2-dianteisoheptadecanoylglycerol (14-methyl-hexadecanoyl, anteiso-C17) + Glycerol 3-phosphate -> CMP + proton + Phosphatidylglycerophosphate (14-methyl-hexadecanoyl, anteiso-C17)  (cytosol)
   Genes: g.208271.CDS.1918 or g.208271.CDS.896

73. anteisoheptadecanoyl-Phosphatidylglycerophosphate phosphohydrolase, EC 3.1.3.27
   Water + Phosphatidylglycerophosphate (14-methyl-hexadecanoyl, anteiso-C17) -> Phosphatidylglycerol (14-methyl-hexadecanoyl, anteiso-C17) + hydrogenphosphate  (cytosol)

74. anteisoheptadecanoyl-CDPdiacylglycerol-serine O-phosphatidyltransferase, EC 2.7.8.8
   CDP-1,2-dianteisoheptadecanoylglycerol (14-methyl-hexadecanoyl, anteiso-C17) + L-serine -> CMP + proton + Phosphatidylserine (14-methyl-hexadecanoyl, anteiso-C17)  (cytosol)

75. anteisoheptadecanoyl-phosphatidylserine decarboxylase, EC 4.1.1.65
   proton + Phosphatidylserine (14-methyl-hexadecanoyl, anteiso-C17) -> Carbon dioxide + Phosphatidylethanolamine (14-methyl-hexadecanoyl, anteiso-C17)  (cytosol)

76. anteisoheptadecanoyl-phosphatidic acid phosphatase, EC 3.1.3.4
   Water + 1,2-dianteisoheptadecanoyl-sn-glycerol 3-phosphate (14-methyl-hexadecanoyl, anteiso-C17) -> 1,2-Dianteisoheptadecanoyl-sn-glycerol + hydrogenphosphate  (cytosol)

77. anteisoheptadecanoyl-UDP-glucosyltransferase (monoglucosyl)
   1,2-Dianteisoheptadecanoyl-sn-glycerol + UDPglucose <-> proton + Monoglucosyl-1,2 dianteisoheptadecanoylglycerol + UDP  (cytosol)

78. anteisoheptadecanoyl-UDP-glucosyltransferase (diglucosyl)
   Monoglucosyl-1,2 dianteisoheptadecanoylglycerol + UDPglucose <-> Diglucosyl-1,2 dianteisoheptadecanoylglycerol + proton + UDP  (cytosol)

79. anteisoheptadecanoyl-Diacylglycerol kinase, EC 2.7.1.107
   1,2-Dianteisoheptadecanoyl-sn-glycerol + ATP -> ADP + proton + 1,2-dianteisoheptadecanoyl-sn-glycerol 3-phosphate (14-methyl-hexadecanoyl, anteiso-C17)  (cytosol)
   Genes: g.208271.CDS.1885

Subsystem: Glycerophospholipid metabolism